Metabolic pathways - Klebsiella pneumoniae 30660/NJST258_1 (part 1 of 11)
KEGG pathway kpa01100
Organism: Klebsiella pneumoniae 30660/NJST258_1 (Prokaryotes > Bacteria > Enterobacteria > Klebsiella)
Genes are placed on KEGG's reference pathway by orthology. The organism may not use every step.
Class: Pathway map

Fatty acid biosynthesis, elongation (module M00083, complete in this genome)
1) Acetyl-[acyl-carrier protein] + Malonyl-[acyl-carrier protein] <=> Acetoacetyl-[acp]. Acetyl-[acyl-carrier protein] + Malonyl-[acyl-carrier protein] <=> Acetoacetyl-[acp] + CO2 + Acyl-carrier protein (R04355, EC 2.3.1.179, 2.3.1.41). Catalysed by 3-oxoacyl-[acyl-carrier-protein] synthase I: KPNJ1_01625; 3-oxoacyl-[acyl-carrier-protein] synthase II: KPNJ1_02715, KPNJ1_03433.
2) Acetoacetyl-[acp] <=> (3R)-3-Hydroxybutanoyl-[acyl-carrier protein]. (3R)-3-Hydroxybutanoyl-[acyl-carrier protein] + NADP+ <=> Acetoacetyl-[acp] + NADPH + H+ (R04533, EC 1.1.1.100). Catalysed by 3-oxoacyl-[acyl-carrier protein] reductase: KPNJ1_02791, KPNJ1_03435, KPNJ1_03962, KPNJ1_04457.
3) (3R)-3-Hydroxybutanoyl-[acyl-carrier protein] <=> But-2-enoyl-[acyl-carrier protein]. (3R)-3-Hydroxybutanoyl-[acyl-carrier protein] <=> But-2-enoyl-[acyl-carrier protein] + H2O (R04428, EC 4.2.1.59). Catalysed by 3-hydroxyacyl-[acyl-carrier protein] dehydratase / trans-2-decenoyl-[acyl-carrier protein] isomerase: KPNJ1_03542; 3-hydroxyacyl-[acyl-carrier-protein] dehydratase: KPNJ1_04527.
4) But-2-enoyl-[acyl-carrier protein] <=> Butyryl-[acp]. Butyryl-[acp] + NAD+ <=> But-2-enoyl-[acyl-carrier protein] + NADH + H+ (R04429, EC 1.3.1.9). Catalysed by enoyl-[acyl-carrier protein] reductase I: KPNJ1_03215. Alternatively: Butyryl-[acp] + NADP+ <=> But-2-enoyl-[acyl-carrier protein] + NADPH + H+ (R04430, EC 1.3.1.10). Catalysed by enoyl-[acyl-carrier protein] reductase I: KPNJ1_03215.
5) Butyryl-[acp] + Malonyl-[acyl-carrier protein] <=> 3-Oxohexanoyl-[acp]. Butyryl-[acp] + Malonyl-[acyl-carrier protein] <=> 3-Oxohexanoyl-[acp] + CO2 + Acyl-carrier protein (R04952, EC 2.3.1.179, 2.3.1.41). Catalysed by 3-oxoacyl-[acyl-carrier-protein] synthase I: KPNJ1_01625; 3-oxoacyl-[acyl-carrier-protein] synthase II: KPNJ1_02715, KPNJ1_03433.
6) 3-Oxohexanoyl-[acp] <=> (3R)-3-Hydroxyhexanoyl-[acyl-carrier protein]. (3R)-3-Hydroxyhexanoyl-[acyl-carrier protein] + NADP+ <=> 3-Oxohexanoyl-[acp] + NADPH + H+ (R04953, EC 1.1.1.100). Catalysed by 3-oxoacyl-[acyl-carrier protein] reductase: KPNJ1_02791, KPNJ1_03435, KPNJ1_03962, KPNJ1_04457.
7) (3R)-3-Hydroxyhexanoyl-[acyl-carrier protein] <=> trans-Hex-2-enoyl-[acp]. (3R)-3-Hydroxyhexanoyl-[acyl-carrier protein] <=> trans-Hex-2-enoyl-[acp] + H2O (R04954, EC 4.2.1.59). Catalysed by 3-hydroxyacyl-[acyl-carrier protein] dehydratase / trans-2-decenoyl-[acyl-carrier protein] isomerase: KPNJ1_03542; 3-hydroxyacyl-[acyl-carrier-protein] dehydratase: KPNJ1_04527.
8) trans-Hex-2-enoyl-[acp] <=> Hexanoyl-[acp]. Hexanoyl-[acp] + NAD+ <=> trans-Hex-2-enoyl-[acp] + NADH + H+ (R04955, EC 1.3.1.9). Catalysed by enoyl-[acyl-carrier protein] reductase I: KPNJ1_03215. Alternatively: Hexanoyl-[acp] + NADP+ <=> trans-Hex-2-enoyl-[acp] + NADPH + H+ (R04956, EC 1.3.1.10). Catalysed by enoyl-[acyl-carrier protein] reductase I: KPNJ1_03215.
9) Hexanoyl-[acp] + Malonyl-[acyl-carrier protein] <=> 3-Oxooctanoyl-[acp]. Hexanoyl-[acp] + Malonyl-[acyl-carrier protein] <=> 3-Oxooctanoyl-[acp] + CO2 + Acyl-carrier protein (R04957, EC 2.3.1.179, 2.3.1.41). Catalysed by 3-oxoacyl-[acyl-carrier-protein] synthase I: KPNJ1_01625; 3-oxoacyl-[acyl-carrier-protein] synthase II: KPNJ1_02715, KPNJ1_03433.
10) 3-Oxooctanoyl-[acp] <=> (3R)-3-Hydroxyoctanoyl-[acyl-carrier protein]. (3R)-3-Hydroxyoctanoyl-[acyl-carrier protein] + NADP+ <=> 3-Oxooctanoyl-[acp] + NADPH + H+ (R04536, EC 1.1.1.100). Catalysed by 3-oxoacyl-[acyl-carrier protein] reductase: KPNJ1_02791, KPNJ1_03435, KPNJ1_03962, KPNJ1_04457.
11) (3R)-3-Hydroxyoctanoyl-[acyl-carrier protein] <=> trans-Oct-2-enoyl-[acp]. (3R)-3-Hydroxyoctanoyl-[acyl-carrier protein] <=> trans-Oct-2-enoyl-[acp] + H2O (R04537, EC 4.2.1.59). Catalysed by 3-hydroxyacyl-[acyl-carrier protein] dehydratase / trans-2-decenoyl-[acyl-carrier protein] isomerase: KPNJ1_03542; 3-hydroxyacyl-[acyl-carrier-protein] dehydratase: KPNJ1_04527.
12) trans-Oct-2-enoyl-[acp] <=> Octanoyl-[acp]. Octanoyl-[acp] + NAD+ <=> trans-Oct-2-enoyl-[acp] + NADH + H+ (R04958, EC 1.3.1.9). Catalysed by enoyl-[acyl-carrier protein] reductase I: KPNJ1_03215. Alternatively: Octanoyl-[acp] + NADP+ <=> trans-Oct-2-enoyl-[acp] + NADPH + H+ (R04959, EC 1.3.1.10). Catalysed by enoyl-[acyl-carrier protein] reductase I: KPNJ1_03215.
13) Octanoyl-[acp] + Malonyl-[acyl-carrier protein] <=> 3-Oxodecanoyl-[acp]. Octanoyl-[acp] + Malonyl-[acyl-carrier protein] <=> 3-Oxodecanoyl-[acp] + CO2 + Acyl-carrier protein (R04960, EC 2.3.1.179, 2.3.1.41). Catalysed by 3-oxoacyl-[acyl-carrier-protein] synthase I: KPNJ1_01625; 3-oxoacyl-[acyl-carrier-protein] synthase II: KPNJ1_02715, KPNJ1_03433.
14) 3-Oxodecanoyl-[acp] <=> (3R)-3-Hydroxydecanoyl-[acyl-carrier protein]. (3R)-3-Hydroxydecanoyl-[acyl-carrier protein] + NADP+ <=> 3-Oxodecanoyl-[acp] + NADPH (R04534, EC 1.1.1.100). Catalysed by 3-oxoacyl-[acyl-carrier protein] reductase: KPNJ1_02791, KPNJ1_03435, KPNJ1_03962, KPNJ1_04457.
15) (3R)-3-Hydroxydecanoyl-[acyl-carrier protein] <=> trans-Dec-2-enoyl-[acp]. (3R)-3-Hydroxydecanoyl-[acyl-carrier protein] <=> trans-Dec-2-enoyl-[acp] + H2O (R04535, EC 4.2.1.59). Catalysed by 3-hydroxyacyl-[acyl-carrier protein] dehydratase / trans-2-decenoyl-[acyl-carrier protein] isomerase: KPNJ1_03542; 3-hydroxyacyl-[acyl-carrier-protein] dehydratase: KPNJ1_04527.
16) trans-Dec-2-enoyl-[acp] <=> Decanoyl-[acp]. Decanoyl-[acp] + NAD+ <=> trans-Dec-2-enoyl-[acp] + NADH + H+ (R04961, EC 1.3.1.9). Catalysed by enoyl-[acyl-carrier protein] reductase I: KPNJ1_03215. Alternatively: Decanoyl-[acp] + NADP+ <=> trans-Dec-2-enoyl-[acp] + NADPH + H+ (R04962, EC 1.3.1.10). Catalysed by enoyl-[acyl-carrier protein] reductase I: KPNJ1_03215.
17) Decanoyl-[acp] + Malonyl-[acyl-carrier protein] <=> 3-Oxododecanoyl-[acp]. Decanoyl-[acp] + Malonyl-[acyl-carrier protein] <=> 3-Oxododecanoyl-[acp] + CO2 + Acyl-carrier protein (R04963, EC 2.3.1.179, 2.3.1.41). Catalysed by 3-oxoacyl-[acyl-carrier-protein] synthase I: KPNJ1_01625; 3-oxoacyl-[acyl-carrier-protein] synthase II: KPNJ1_02715, KPNJ1_03433.
18) 3-Oxododecanoyl-[acp] <=> (3R)-3-Hydroxydodecanoyl-[acyl-carrier protein]. (3R)-3-Hydroxydodecanoyl-[acyl-carrier protein] + NADP+ <=> 3-Oxododecanoyl-[acp] + NADPH + H+ (R04964, EC 1.1.1.100). Catalysed by 3-oxoacyl-[acyl-carrier protein] reductase: KPNJ1_02791, KPNJ1_03435, KPNJ1_03962, KPNJ1_04457.
19) (3R)-3-Hydroxydodecanoyl-[acyl-carrier protein] <=> trans-Dodec-2-enoyl-[acp]. (3R)-3-Hydroxydodecanoyl-[acyl-carrier protein] <=> trans-Dodec-2-enoyl-[acp] + H2O (R04965, EC 4.2.1.59). Catalysed by 3-hydroxyacyl-[acyl-carrier protein] dehydratase / trans-2-decenoyl-[acyl-carrier protein] isomerase: KPNJ1_03542; 3-hydroxyacyl-[acyl-carrier-protein] dehydratase: KPNJ1_04527.
20) trans-Dodec-2-enoyl-[acp] <=> Dodecanoyl-[acyl-carrier protein]. Dodecanoyl-[acyl-carrier protein] + NAD+ <=> trans-Dodec-2-enoyl-[acp] + NADH + H+ (R04724, EC 1.3.1.9). Catalysed by enoyl-[acyl-carrier protein] reductase I: KPNJ1_03215. Alternatively: Dodecanoyl-[acyl-carrier protein] + NADP+ <=> trans-Dodec-2-enoyl-[acp] + NADPH + H+ (R04725, EC 1.3.1.10). Catalysed by enoyl-[acyl-carrier protein] reductase I: KPNJ1_03215.
21) Dodecanoyl-[acyl-carrier protein] + Malonyl-[acyl-carrier protein] <=> 3-Oxotetradecanoyl-[acp]. Dodecanoyl-[acyl-carrier protein] + Malonyl-[acyl-carrier protein] <=> 3-Oxotetradecanoyl-[acp] + CO2 + Acyl-carrier protein (R04726, EC 2.3.1.179, 2.3.1.41). Catalysed by 3-oxoacyl-[acyl-carrier-protein] synthase I: KPNJ1_01625; 3-oxoacyl-[acyl-carrier-protein] synthase II: KPNJ1_02715, KPNJ1_03433.
22) 3-Oxotetradecanoyl-[acp] <=> (3R)-3-Hydroxytetradecanoyl-[acyl-carrier protein]. (3R)-3-Hydroxytetradecanoyl-[acyl-carrier protein] + NADP+ <=> 3-Oxotetradecanoyl-[acp] + NADPH + H+ (R04566, EC 1.1.1.100). Catalysed by 3-oxoacyl-[acyl-carrier protein] reductase: KPNJ1_02791, KPNJ1_03435, KPNJ1_03962, KPNJ1_04457.
23) (3R)-3-Hydroxytetradecanoyl-[acyl-carrier protein] <=> trans-Tetradec-2-enoyl-[acp]. (3R)-3-Hydroxytetradecanoyl-[acyl-carrier protein] <=> trans-Tetradec-2-enoyl-[acp] + H2O (R04568, EC 4.2.1.59). Catalysed by 3-hydroxyacyl-[acyl-carrier protein] dehydratase / trans-2-decenoyl-[acyl-carrier protein] isomerase: KPNJ1_03542; 3-hydroxyacyl-[acyl-carrier-protein] dehydratase: KPNJ1_04527.
24) trans-Tetradec-2-enoyl-[acp] <=> Tetradecanoyl-[acp]. Tetradecanoyl-[acp] + NAD+ <=> trans-Tetradec-2-enoyl-[acp] + NADH + H+ (R04966, EC 1.3.1.9). Catalysed by enoyl-[acyl-carrier protein] reductase I: KPNJ1_03215. Alternatively: Tetradecanoyl-[acp] + NADP+ <=> trans-Tetradec-2-enoyl-[acp] + NADPH + H+ (R04967, EC 1.3.1.10). Catalysed by enoyl-[acyl-carrier protein] reductase I: KPNJ1_03215.
25) Tetradecanoyl-[acp] + Malonyl-[acyl-carrier protein] <=> 3-Oxohexadecanoyl-[acp]. Tetradecanoyl-[acp] + Malonyl-[acyl-carrier protein] <=> 3-Oxohexadecanoyl-[acp] + CO2 + Acyl-carrier protein (R04968, EC 2.3.1.179, 2.3.1.41). Catalysed by 3-oxoacyl-[acyl-carrier-protein] synthase I: KPNJ1_01625; 3-oxoacyl-[acyl-carrier-protein] synthase II: KPNJ1_02715, KPNJ1_03433.
26) 3-Oxohexadecanoyl-[acp] <=> (3R)-3-Hydroxypalmitoyl-[acyl-carrier protein]. (3R)-3-Hydroxypalmitoyl-[acyl-carrier protein] + NADP+ <=> 3-Oxohexadecanoyl-[acp] + NADPH + H+ (R04543, EC 1.1.1.100). Catalysed by 3-oxoacyl-[acyl-carrier protein] reductase: KPNJ1_02791, KPNJ1_03435, KPNJ1_03962, KPNJ1_04457.
27) (3R)-3-Hydroxypalmitoyl-[acyl-carrier protein] <=> trans-Hexadec-2-enoyl-[acp]. (3R)-3-Hydroxypalmitoyl-[acyl-carrier protein] <=> trans-Hexadec-2-enoyl-[acp] + H2O (R04544, EC 4.2.1.59). Catalysed by 3-hydroxyacyl-[acyl-carrier protein] dehydratase / trans-2-decenoyl-[acyl-carrier protein] isomerase: KPNJ1_03542; 3-hydroxyacyl-[acyl-carrier-protein] dehydratase: KPNJ1_04527.
28) trans-Hexadec-2-enoyl-[acp] <=> Hexadecanoyl-[acp]. Hexadecanoyl-[acp] + NAD+ <=> trans-Hexadec-2-enoyl-[acp] + NADH + H+ (R04969, EC 1.3.1.9). Catalysed by enoyl-[acyl-carrier protein] reductase I: KPNJ1_03215. Alternatively: Hexadecanoyl-[acp] + NADP+ <=> trans-Hexadec-2-enoyl-[acp] + NADPH + H+ (R04970, EC 1.3.1.10). Catalysed by enoyl-[acyl-carrier protein] reductase I: KPNJ1_03215.

beta-Oxidation (module M00087, complete in this genome)
1) Palmitoyl-CoA <=> trans-Hexadec-2-enoyl-CoA. Palmitoyl-CoA + FAD <=> trans-Hexadec-2-enoyl-CoA + FADH2 (R01279, EC 1.3.99.-). Catalysed by acyl-CoA dehydrogenase: KPNJ1_04485.
2) trans-Hexadec-2-enoyl-CoA <=> (S)-3-Hydroxyhexadecanoyl-CoA. (S)-3-Hydroxyhexadecanoyl-CoA <=> trans-Hexadec-2-enoyl-CoA + H2O (R04738, EC 4.2.1.17). Catalysed by enoyl-CoA hydratase: KPNJ1_03023; 3-hydroxyacyl-CoA dehydrogenase / enoyl-CoA hydratase / 3-hydroxybutyryl-CoA epimerase: KPNJ1_01615; 3-hydroxyacyl-CoA dehydrogenase / enoyl-CoA hydratase / 3-hydroxybutyryl-CoA epimerase / enoyl-CoA isomerase: KPNJ1_05254.
3) (S)-3-Hydroxyhexadecanoyl-CoA <=> 3-Oxopalmitoyl-CoA. (S)-3-Hydroxyhexadecanoyl-CoA + NAD+ <=> 3-Oxopalmitoyl-CoA + NADH + H+ (R04737, EC 1.1.1.35). Catalysed by 3-hydroxyacyl-CoA dehydrogenase / enoyl-CoA hydratase / 3-hydroxybutyryl-CoA epimerase: KPNJ1_01615; 3-hydroxyacyl-CoA dehydrogenase / enoyl-CoA hydratase / 3-hydroxybutyryl-CoA epimerase / enoyl-CoA isomerase: KPNJ1_05254.
4) 3-Oxopalmitoyl-CoA <=> Tetradecanoyl-CoA + Acetyl-CoA. Tetradecanoyl-CoA + Acetyl-CoA <=> CoA + 3-Oxopalmitoyl-CoA (R03991, EC 2.3.1.16). Catalysed by acetyl-CoA acyltransferase: KPNJ1_01613, KPNJ1_05255.
5) Tetradecanoyl-CoA <=> trans-Tetradec-2-enoyl-CoA. Tetradecanoyl-CoA + FAD <=> trans-Tetradec-2-enoyl-CoA + FADH2 (R03990, EC 1.3.99.-). Catalysed by acyl-CoA dehydrogenase: KPNJ1_04485.
6) trans-Tetradec-2-enoyl-CoA <=> (S)-3-Hydroxytetradecanoyl-CoA. (S)-3-Hydroxytetradecanoyl-CoA <=> trans-Tetradec-2-enoyl-CoA + H2O (R04740, EC 4.2.1.17). Catalysed by enoyl-CoA hydratase: KPNJ1_03023; 3-hydroxyacyl-CoA dehydrogenase / enoyl-CoA hydratase / 3-hydroxybutyryl-CoA epimerase: KPNJ1_01615; 3-hydroxyacyl-CoA dehydrogenase / enoyl-CoA hydratase / 3-hydroxybutyryl-CoA epimerase / enoyl-CoA isomerase: KPNJ1_05254.
7) (S)-3-Hydroxytetradecanoyl-CoA <=> 3-Oxotetradecanoyl-CoA. (S)-3-Hydroxytetradecanoyl-CoA + NAD+ <=> 3-Oxotetradecanoyl-CoA + NADH (R04739, EC 1.1.1.35). Catalysed by 3-hydroxyacyl-CoA dehydrogenase / enoyl-CoA hydratase / 3-hydroxybutyryl-CoA epimerase: KPNJ1_01615; 3-hydroxyacyl-CoA dehydrogenase / enoyl-CoA hydratase / 3-hydroxybutyryl-CoA epimerase / enoyl-CoA isomerase: KPNJ1_05254.
8) 3-Oxotetradecanoyl-CoA <=> Lauroyl-CoA + Acetyl-CoA. Lauroyl-CoA + Acetyl-CoA <=> CoA + 3-Oxotetradecanoyl-CoA (R03858, EC 2.3.1.16). Catalysed by acetyl-CoA acyltransferase: KPNJ1_01613, KPNJ1_05255.
9) Lauroyl-CoA <=> 2-trans-Dodecenoyl-CoA. Lauroyl-CoA + FAD <=> 2-trans-Dodecenoyl-CoA + FADH2 (R03857, EC 1.3.99.-). Catalysed by acyl-CoA dehydrogenase: KPNJ1_04485.
10) 2-trans-Dodecenoyl-CoA <=> (S)-3-Hydroxydodecanoyl-CoA. (S)-3-Hydroxydodecanoyl-CoA <=> 2-trans-Dodecenoyl-CoA + H2O (R04170, EC 4.2.1.17). Catalysed by enoyl-CoA hydratase: KPNJ1_03023; 3-hydroxyacyl-CoA dehydrogenase / enoyl-CoA hydratase / 3-hydroxybutyryl-CoA epimerase: KPNJ1_01615; 3-hydroxyacyl-CoA dehydrogenase / enoyl-CoA hydratase / 3-hydroxybutyryl-CoA epimerase / enoyl-CoA isomerase: KPNJ1_05254.
11) (S)-3-Hydroxydodecanoyl-CoA <=> 3-Oxododecanoyl-CoA. (S)-3-Hydroxydodecanoyl-CoA + NAD+ <=> 3-Oxododecanoyl-CoA + NADH + H+ (R04741, EC 1.1.1.35). Catalysed by 3-hydroxyacyl-CoA dehydrogenase / enoyl-CoA hydratase / 3-hydroxybutyryl-CoA epimerase: KPNJ1_01615; 3-hydroxyacyl-CoA dehydrogenase / enoyl-CoA hydratase / 3-hydroxybutyryl-CoA epimerase / enoyl-CoA isomerase: KPNJ1_05254.
12) 3-Oxododecanoyl-CoA <=> Decanoyl-CoA + Acetyl-CoA. Decanoyl-CoA + Acetyl-CoA <=> CoA + 3-Oxododecanoyl-CoA (R04742, EC 2.3.1.16). Catalysed by acetyl-CoA acyltransferase: KPNJ1_01613, KPNJ1_05255.
13) Decanoyl-CoA <=> trans-Dec-2-enoyl-CoA. Decanoyl-CoA + FAD <=> trans-Dec-2-enoyl-CoA + FADH2 (R04754, EC 1.3.99.-). Catalysed by acyl-CoA dehydrogenase: KPNJ1_04485.
14) trans-Dec-2-enoyl-CoA <=> (S)-Hydroxydecanoyl-CoA. (S)-Hydroxydecanoyl-CoA <=> trans-Dec-2-enoyl-CoA + H2O (R04744, EC 4.2.1.17). Catalysed by enoyl-CoA hydratase: KPNJ1_03023; 3-hydroxyacyl-CoA dehydrogenase / enoyl-CoA hydratase / 3-hydroxybutyryl-CoA epimerase: KPNJ1_01615; 3-hydroxyacyl-CoA dehydrogenase / enoyl-CoA hydratase / 3-hydroxybutyryl-CoA epimerase / enoyl-CoA isomerase: KPNJ1_05254.
15) (S)-Hydroxydecanoyl-CoA <=> 3-Oxodecanoyl-CoA. Reaction R04743. No gene is listed for this step.
16) 3-Oxodecanoyl-CoA <=> Octanoyl-CoA + Acetyl-CoA. Octanoyl-CoA + Acetyl-CoA <=> CoA + 3-Oxodecanoyl-CoA (R03778, EC 2.3.1.16). Catalysed by acetyl-CoA acyltransferase: KPNJ1_01613, KPNJ1_05255.
17) Octanoyl-CoA <=> trans-Oct-2-enoyl-CoA. Octanoyl-CoA + FAD <=> trans-Oct-2-enoyl-CoA + FADH2 (R03777, EC 1.3.99.-). Catalysed by acyl-CoA dehydrogenase: KPNJ1_04485.
18) trans-Oct-2-enoyl-CoA <=> (S)-3-Hydroxyoctanoyl-CoA. (S)-3-Hydroxyoctanoyl-CoA <=> trans-Oct-2-enoyl-CoA + H2O (R04746, EC 4.2.1.17). Catalysed by enoyl-CoA hydratase: KPNJ1_03023; 3-hydroxyacyl-CoA dehydrogenase / enoyl-CoA hydratase / 3-hydroxybutyryl-CoA epimerase: KPNJ1_01615; 3-hydroxyacyl-CoA dehydrogenase / enoyl-CoA hydratase / 3-hydroxybutyryl-CoA epimerase / enoyl-CoA isomerase: KPNJ1_05254.
19) (S)-3-Hydroxyoctanoyl-CoA <=> 3-Oxooctanoyl-CoA. (S)-3-Hydroxyoctanoyl-CoA + NAD+ <=> 3-Oxooctanoyl-CoA + NADH + H+ (R04745, EC 1.1.1.35). Catalysed by 3-hydroxyacyl-CoA dehydrogenase / enoyl-CoA hydratase / 3-hydroxybutyryl-CoA epimerase: KPNJ1_01615; 3-hydroxyacyl-CoA dehydrogenase / enoyl-CoA hydratase / 3-hydroxybutyryl-CoA epimerase / enoyl-CoA isomerase: KPNJ1_05254.
20) 3-Oxooctanoyl-CoA <=> Hexanoyl-CoA + Acetyl-CoA. Hexanoyl-CoA + Acetyl-CoA <=> CoA + 3-Oxooctanoyl-CoA (R04747, EC 2.3.1.16). Catalysed by acetyl-CoA acyltransferase: KPNJ1_01613, KPNJ1_05255.
21) Hexanoyl-CoA <=> trans-Hex-2-enoyl-CoA. Hexanoyl-CoA + FAD <=> trans-Hex-2-enoyl-CoA + FADH2 (R04751, EC 1.3.99.-). Catalysed by acyl-CoA dehydrogenase: KPNJ1_04485.
22) trans-Hex-2-enoyl-CoA <=> (S)-Hydroxyhexanoyl-CoA. (S)-Hydroxyhexanoyl-CoA <=> trans-Hex-2-enoyl-CoA + H2O (R04749, EC 4.2.1.17). Catalysed by enoyl-CoA hydratase: KPNJ1_03023; 3-hydroxyacyl-CoA dehydrogenase / enoyl-CoA hydratase / 3-hydroxybutyryl-CoA epimerase: KPNJ1_01615; 3-hydroxyacyl-CoA dehydrogenase / enoyl-CoA hydratase / 3-hydroxybutyryl-CoA epimerase / enoyl-CoA isomerase: KPNJ1_05254.
23) (S)-Hydroxyhexanoyl-CoA <=> 3-Oxohexanoyl-CoA. (S)-Hydroxyhexanoyl-CoA + NAD+ <=> 3-Oxohexanoyl-CoA + NADH + H+ (R04748, EC 1.1.1.35). Catalysed by 3-hydroxyacyl-CoA dehydrogenase / enoyl-CoA hydratase / 3-hydroxybutyryl-CoA epimerase: KPNJ1_01615; 3-hydroxyacyl-CoA dehydrogenase / enoyl-CoA hydratase / 3-hydroxybutyryl-CoA epimerase / enoyl-CoA isomerase: KPNJ1_05254.
24) 3-Oxohexanoyl-CoA <=> Butanoyl-CoA + Acetyl-CoA. Acetyl-CoA + Butanoyl-CoA <=> CoA + 3-Oxohexanoyl-CoA (R01177, EC 2.3.1.16, 2.3.1.9). Catalysed by acetyl-CoA C-acetyltransferase: KPNJ1_00974, KPNJ1_02415, KPNJ1_02792; acetyl-CoA acyltransferase: KPNJ1_01613, KPNJ1_05255.
25) Butanoyl-CoA <=> Crotonoyl-CoA. Butanoyl-CoA + FAD <=> FADH2 + Crotonoyl-CoA (R01175, EC 1.3.99.-). Catalysed by acyl-CoA dehydrogenase: KPNJ1_04485.
26) Crotonoyl-CoA <=> (S)-3-Hydroxybutanoyl-CoA. (S)-3-Hydroxybutanoyl-CoA <=> Crotonoyl-CoA + H2O (R03026, EC 4.2.1.17). Catalysed by enoyl-CoA hydratase: KPNJ1_03023; 3-hydroxyacyl-CoA dehydrogenase / enoyl-CoA hydratase / 3-hydroxybutyryl-CoA epimerase: KPNJ1_01615; 3-hydroxyacyl-CoA dehydrogenase / enoyl-CoA hydratase / 3-hydroxybutyryl-CoA epimerase / enoyl-CoA isomerase: KPNJ1_05254.
27) (S)-3-Hydroxybutanoyl-CoA <=> Acetoacetyl-CoA. (S)-3-Hydroxybutanoyl-CoA + NAD+ <=> Acetoacetyl-CoA + NADH + H+ (R01975, EC 1.1.1.35). Catalysed by 3-hydroxyacyl-CoA dehydrogenase / enoyl-CoA hydratase / 3-hydroxybutyryl-CoA epimerase: KPNJ1_01615; 3-hydroxyacyl-CoA dehydrogenase / enoyl-CoA hydratase / 3-hydroxybutyryl-CoA epimerase / enoyl-CoA isomerase: KPNJ1_05254.
28) Acetoacetyl-CoA <=> Acetyl-CoA. 2 Acetyl-CoA <=> CoA + Acetoacetyl-CoA (R00238, EC 2.3.1.16, 2.3.1.9). Catalysed by acetyl-CoA C-acetyltransferase: KPNJ1_00974, KPNJ1_02415, KPNJ1_02792; acetyl-CoA acyltransferase: KPNJ1_01613, KPNJ1_05255.

Tetrahydrofolate biosynthesis, GTP => THF (module M00126, complete in this genome)
1) GTP <=> Formamidopyrimidine nucleoside triphosphate. GTP + H2O <=> Formamidopyrimidine nucleoside triphosphate (R00428, EC 3.5.4.16). Catalysed by GTP cyclohydrolase IA: KPNJ1_01765.
2) Formamidopyrimidine nucleoside triphosphate <=> 2,5-Diaminopyrimidine nucleoside triphosphate. Formamidopyrimidine nucleoside triphosphate + H2O <=> 2,5-Diaminopyrimidine nucleoside triphosphate + Formate (R05046, EC 3.5.4.16). Catalysed by GTP cyclohydrolase IA: KPNJ1_01765.
3) 2,5-Diaminopyrimidine nucleoside triphosphate <=> 2,5-Diamino-6-(5'-triphosphoryl-3',4'-trihydroxy-2'-oxopentyl)-amino-4-oxopyrimidine (R05048, EC 3.5.4.16). Catalysed by GTP cyclohydrolase IA: KPNJ1_01765.
4) 2,5-Diamino-6-(5'-triphosphoryl-3',4'-trihydroxy-2'-oxopentyl)-amino-4-oxopyrimidine <=> 7,8-Dihydroneopterin 3'-triphosphate. 7,8-Dihydroneopterin 3'-triphosphate + H2O <=> 2,5-Diamino-6-(5'-triphosphoryl-3',4'-trihydroxy-2'-oxopentyl)-amino-4-oxopyrimidine (R04639, EC 3.5.4.16). Catalysed by GTP cyclohydrolase IA: KPNJ1_01765.
5) 7,8-Dihydroneopterin 3'-triphosphate <=> Dihydroneopterin phosphate. 7,8-Dihydroneopterin 3'-triphosphate + H2O <=> Dihydroneopterin phosphate + Diphosphate (R04638, EC 3.6.1.67). Catalysed by dihydroneopterin triphosphate diphosphatase: KPNJ1_02041.
6) Dihydroneopterin phosphate <=> 7,8-Dihydroneopterin. Reaction R04621. No gene is listed for this step.
  Alternative to steps 5-6: 7,8-Dihydroneopterin 3'-triphosphate <=> 7,8-Dihydroneopterin. 7,8-Dihydroneopterin 3'-triphosphate + 3 H2O <=> 7,8-Dihydroneopterin + 3 Orthophosphate (R04620, EC 3.1.3.1). Catalysed by alkaline phosphatase: KPNJ1_04374.
7) 7,8-Dihydroneopterin <=> 6-(Hydroxymethyl)-7,8-dihydropterin. 7,8-Dihydroneopterin <=> Glycolaldehyde + 6-(Hydroxymethyl)-7,8-dihydropterin (R03504, EC 4.1.2.25). Catalysed by 7,8-dihydroneopterin aldolase/epimerase/oxygenase: KPNJ1_00704.
8) 6-(Hydroxymethyl)-7,8-dihydropterin <=> 6-Hydroxymethyl-7,8-dihydropterin diphosphate. ATP + 6-(Hydroxymethyl)-7,8-dihydropterin <=> AMP + 6-Hydroxymethyl-7,8-dihydropterin diphosphate (R03503, EC 2.7.6.3). Catalysed by 2-amino-4-hydroxy-6-hydroxymethyldihydropteridine diphosphokinase: KPNJ1_04582.
9) From the product of step 7: 6-(Hydroxymethyl)-7,8-dihydropterin <=> Dihydropteroate. 6-(Hydroxymethyl)-7,8-dihydropterin + 4-Aminobenzoate <=> Dihydropteroate + H2O (R03066, EC 2.5.1.15). Catalysed by dihydropteroate synthase: KPNJ1_00565; dihydropteroate synthase type 2: KPNJ1_05661.
10) From the product of step 8: 6-Hydroxymethyl-7,8-dihydropterin diphosphate <=> Dihydropteroate. 6-Hydroxymethyl-7,8-dihydropterin diphosphate + 4-Aminobenzoate <=> Diphosphate + Dihydropteroate (R03067, EC 2.5.1.15). Catalysed by dihydropteroate synthase: KPNJ1_00565; dihydropteroate synthase type 2: KPNJ1_05661.
11) Dihydropteroate <=> Dihydrofolate. ATP + Dihydropteroate + L-Glutamate <=> ADP + Orthophosphate + Dihydrofolate (R02237, EC 6.3.2.12, 6.3.2.17). Catalysed by dihydrofolate synthase / folylpolyglutamate synthase: KPNJ1_01634.
12) Dihydrofolate <=> Tetrahydrofolate. Tetrahydrofolate + NAD+ <=> Dihydrofolate + NADH + H+ (R00936, EC 1.5.1.3). Catalysed by dihydrofolate reductase: KPNJ1_04697; dihydromonapterin reductase / dihydrofolate reductase: KPNJ1_02966; dihydrofolate reductase (trimethoprim resistance protein): KPNJ1_05734. Alternatively: Tetrahydrofolate + NADP+ <=> Dihydrofolate + NADPH + H+ (R00939, EC 1.5.1.3). Catalysed by dihydrofolate reductase: KPNJ1_04697; dihydromonapterin reductase / dihydrofolate reductase: KPNJ1_02966; dihydrofolate reductase (trimethoprim resistance protein): KPNJ1_05734.

Citrate cycle (TCA cycle, Krebs cycle) (module M00009, complete in this genome)
1) Acetyl-CoA + Oxaloacetate <=> Citrate. Citrate + CoA <=> Acetyl-CoA + H2O + Oxaloacetate (R00351, EC 2.3.3.1). Catalysed by citrate synthase: KPNJ1_03853, KPNJ1_04125.
2) Citrate <=> Isocitrate. Citrate <=> cis-Aconitate + H2O (R01325, EC 4.2.1.3). Catalysed by aconitate hydratase: KPNJ1_03228; aconitate hydratase 2 / 2-methylisocitrate dehydratase: KPNJ1_04605. Then: Isocitrate <=> cis-Aconitate + H2O (R01900, EC 4.2.1.3). Catalysed by aconitate hydratase: KPNJ1_03228; aconitate hydratase 2 / 2-methylisocitrate dehydratase: KPNJ1_04605. Alternatively: Citrate <=> Isocitrate (R01324, EC 4.2.1.3). Catalysed by aconitate hydratase: KPNJ1_03228; aconitate hydratase 2 / 2-methylisocitrate dehydratase: KPNJ1_04605.
3) Isocitrate <=> 2-Oxoglutarate. Isocitrate + NADP+ <=> Oxalosuccinate + NADPH + H+ (R01899, EC 1.1.1.42). Catalysed by isocitrate dehydrogenase: KPNJ1_03388. Then: Oxalosuccinate <=> 2-Oxoglutarate + CO2 (R00268, EC 1.1.1.42). Catalysed by isocitrate dehydrogenase: KPNJ1_03388. Alternatively: Isocitrate + NADP+ <=> 2-Oxoglutarate + CO2 + NADPH + H+ (R00267, EC 1.1.1.42). Catalysed by isocitrate dehydrogenase: KPNJ1_03388.
4) 2-Oxoglutarate + Enzyme N6-(lipoyl)lysine => [Dihydrolipoyllysine-residue succinyltransferase] S-succinyldihydrolipoyllysine. 2-Oxoglutarate + Thiamin diphosphate <=> 3-Carboxy-1-hydroxypropyl-ThPP + CO2 (R00621, EC 1.2.4.2). Catalysed by 2-oxoglutarate dehydrogenase E1 component: KPNJ1_03848. Then: 3-Carboxy-1-hydroxypropyl-ThPP + Enzyme N6-(lipoyl)lysine <=> [Dihydrolipoyllysine-residue succinyltransferase] S-succinyldihydrolipoyllysine + Thiamin diphosphate (R03316, EC 1.2.4.2). Catalysed by 2-oxoglutarate dehydrogenase E1 component: KPNJ1_03848. Alternatively: 2-Oxoglutarate + Enzyme N6-(lipoyl)lysine <=> [Dihydrolipoyllysine-residue succinyltransferase] S-succinyldihydrolipoyllysine + CO2 (R01700, EC 1.2.4.2). Catalysed by 2-oxoglutarate dehydrogenase E1 component: KPNJ1_03848.
5) [Dihydrolipoyllysine-residue succinyltransferase] S-succinyldihydrolipoyllysine => Succinyl-CoA + Enzyme N6-(dihydrolipoyl)lysine. Succinyl-CoA + Enzyme N6-(dihydrolipoyl)lysine <=> CoA + [Dihydrolipoyllysine-residue succinyltransferase] S-succinyldihydrolipoyllysine (R02570, EC 2.3.1.61). Catalysed by 2-oxoglutarate dehydrogenase E2 component (dihydrolipoamide succinyltransferase): KPNJ1_03847.
6) Enzyme N6-(dihydrolipoyl)lysine <=> Enzyme N6-(lipoyl)lysine. Enzyme N6-(dihydrolipoyl)lysine + NAD+ <=> Enzyme N6-(lipoyl)lysine + NADH + H+ (R07618, EC 1.8.1.4). Catalysed by dihydrolipoyl dehydrogenase: KPNJ1_04452, KPNJ1_04611.
7) Succinyl-CoA <=> Succinate. ATP + Succinate + CoA <=> ADP + Orthophosphate + Succinyl-CoA (R00405, EC 6.2.1.5). Catalysed by succinyl-CoA synthetase alpha subunit: KPNJ1_03845; succinyl-CoA synthetase beta subunit: KPNJ1_03846.
8) Succinate <=> Fumarate. Quinone + Succinate <=> Hydroquinone + Fumarate (R02164, EC 1.3.5.1). Catalysed by succinate dehydrogenase flavoprotein subunit: KPNJ1_03850; succinate dehydrogenase iron-sulfur subunit: KPNJ1_03849; succinate dehydrogenase cytochrome b subunit: KPNJ1_03852; succinate dehydrogenase membrane anchor subunit: KPNJ1_03851; succinate dehydrogenase flavoprotein subunit: KPNJ1_05076; succinate dehydrogenase iron-sulfur subunit: KPNJ1_05077; succinate dehydrogenase subunit C: KPNJ1_05078; succinate dehydrogenase subunit D: KPNJ1_05079.
9) Fumarate <=> (S)-Malate. (S)-Malate <=> Fumarate + H2O (R01082, EC 4.2.1.2). Catalysed by fumarate hydratase D: KPNJ1_02330; fumarate hydratase, class I: KPNJ1_02935, KPNJ1_02973; fumarate hydratase, class II: KPNJ1_02972.
10) (S)-Malate <=> Oxaloacetate. (S)-Malate + NAD+ <=> Oxaloacetate + NADH + H+ (R00342, EC 1.1.1.37). Catalysed by malate dehydrogenase: KPNJ1_00515. Alternatively: (S)-Malate + Quinone <=> Oxaloacetate + Hydroquinone (R00361, EC 1.1.5.4). Catalysed by malate dehydrogenase (quinone): KPNJ1_01724, KPNJ1_02924.

De novo purine biosynthesis, PRPP + glutamine => IMP (module M00048, complete in this genome)
1) 5-Phospho-alpha-D-ribose 1-diphosphate + L-Glutamine <=> 5-Phosphoribosylamine. 5-Phosphoribosylamine + Diphosphate + L-Glutamate <=> L-Glutamine + 5-Phospho-alpha-D-ribose 1-diphosphate + H2O (R01072, EC 2.4.2.14). Catalysed by amidophosphoribosyltransferase: KPNJ1_01637.
2) 5-Phosphoribosylamine <=> 5'-Phosphoribosylglycinamide. ATP + 5-Phosphoribosylamine + Glycine <=> ADP + Orthophosphate + 5'-Phosphoribosylglycinamide (R04144, EC 6.3.4.13). Catalysed by phosphoribosylamine---glycine ligase: KPNJ1_05209.
3) 5'-Phosphoribosylglycinamide <=> 5'-Phosphoribosyl-N-formylglycinamide. 10-Formyltetrahydrofolate + 5'-Phosphoribosylglycinamide <=> Tetrahydrofolate + 5'-Phosphoribosyl-N-formylglycinamide (R04325, EC 2.1.2.2). Catalysed by phosphoribosylglycinamide formyltransferase 1: KPNJ1_01508. Alternatively: Formate + ATP + 5'-Phosphoribosylglycinamide <=> ADP + Orthophosphate + 5'-Phosphoribosyl-N-formylglycinamide (R06974, EC 6.3.1.21). Catalysed by phosphoribosylglycinamide formyltransferase 2: KPNJ1_02058.
4) 5'-Phosphoribosyl-N-formylglycinamide <=> 2-(Formamido)-N1-(5'-phosphoribosyl)acetamidine. ATP + 5'-Phosphoribosyl-N-formylglycinamide + L-Glutamine + H2O <=> ADP + Orthophosphate + 2-(Formamido)-N1-(5'-phosphoribosyl)acetamidine + L-Glutamate (R04463, EC 6.3.5.3). Catalysed by phosphoribosylformylglycinamidine synthase: KPNJ1_01398.
5) 2-(Formamido)-N1-(5'-phosphoribosyl)acetamidine <=> Aminoimidazole ribotide. ATP + 2-(Formamido)-N1-(5'-phosphoribosyl)acetamidine <=> ADP + Orthophosphate + Aminoimidazole ribotide (R04208, EC 6.3.3.1). Catalysed by phosphoribosylformylglycinamidine cyclo-ligase: KPNJ1_01509.
